Arginine and proline metabolism in Gardnerella vaginalis
Subsystem of 2702.451 (emmamglass/bacterialvaginosis_interactions), a genome-scale metabolic model of Gardnerella vaginalis. It holds 13 reactions and 10 genes.
The model file names no subsystems; reactions are grouped by the subsystem or pathway that their identifiers have in BiGG, VMH, KEGG or MetaCyc, so a group may be only a fragment of its pathway.
The model names genes by KEGG entries, such as vei:Veis_0353. These are probably homologs, not this organism's own genes.

reaction | equation | compartment | EC | gene rule | PMID
4-Guanidinobutanamide amidohydrolase | 4-Guanidinobutanamide + H2O → 4-Guanidinobutanoate + NH3 | cytosol | 3.5.1.4 | vei:Veis_0353 or lagg:B0E33_10030 | -
HPROa | trans-4-Hydroxy-L-proline + NAD ⇌ 3-Hydroxy-L-1-pyrroline-5-carboxylate + NADH + 2 H+ | cytosol | 1.5.1.2 | gva:HMPREF0424_0647 | -
L-hydroxyproline dehydrogenase (NADP) | NADP + trans-4-Hydroxy-L-proline ⇌ NADPH + 2 H+ + 3-Hydroxy-L-1-pyrroline-5-carboxylate | cytosol | 1.5.1.2 | gva:HMPREF0424_0647 | -
L-erythro-4-Hydroxyglutamate:2-oxoglutarate aminotransferase | (2S,4R)-2-amino-4-hydroxypentanedioate + 2-Oxoglutarate ⇌ (2R)-2-hydroxy-4-oxopentanedioate + L-Glutamate | cytosol | 2.6.1.1, 2.6.1.23 | gva:HMPREF0424_1220 | -
ATP-L-glutamate 5-phosphotransferase | ATP + L-Glutamate ⇌ ADP + L-Glutamyl 5-phosphate | cytosol | 2.7.2.11 | gva:HMPREF0424_1221 | -
Glutamate-5-Semialdehyde Dehydrogenase, Glyoxysome | L-Glutamyl 5-phosphate + NADPH + H+ → L-Glutamate5-semialdehyde + NADP + Phosphate | cytosol | 1.2.1.41 | gva:HMPREF0424_1018 | -
rxn05124 | gamma-L-Glutamylputrescine + H2O + O2 → gamma-glutamyl-gamma-butyraldehyde + H2O2 + NH3 | cytosol | 1.4.3.-, 1.4.3.M3 | bac:BamMC406_5161 | -
L-Ornithine Ammonia-Lyase (Cyclizing; L-Proline-Forming) | Ornithine → L-Proline + NH3 | cytosol | 4.3.1.12 | car:cauri_1343 | -
1-pyrroline-5-carboxylate reductase | L-Proline + NADP ⇌ 1-Pyrroline-5-carboxylate + NADPH + 2 H+ | cytosol | 1.5.1.2 | gva:HMPREF0424_0647 | -
1-pyrroline-5-carboxylate reductase | NAD + L-Proline ⇌ NADH + 2 H+ + 1-Pyrroline-5-carboxylate | cytosol | 1.5.1.2 | gva:HMPREF0424_0647 | -
Proline Racemase | L-Proline → D-Proline | cytosol | 5.1.1.4 | hdi:HDIA_0807 | -
Acetyl-Coa:Putrescine N-Acetyltransferase | Acetyl-CoA + Putrescine → N-Acetylputrescine + CoA + H+ | cytosol | 2.3.1.57 | vmi:AL543_00640 | -
Carbamoyl-phosphate:L-ornithine carbamoyltransferase | Ornithine + Carbamoylphosphate → Phosphate + H+ + Citrulline | cytosol | 2.1.3.3 | - | -

Genes: gva:HMPREF0424_1018, vei:Veis_0353, lagg:B0E33_10030, gva:HMPREF0424_0647, hdi:HDIA_0807, gva:HMPREF0424_1220, bac:BamMC406_5161, car:cauri_1343, vmi:AL543_00640, gva:HMPREF0424_1221